One subsystem of iML1515_RBA (SchubertP/DeleteriousGenes), a genome-scale metabolic model of Escherichia coli str. K-12 substr. MG1655: 8 reactions and 10 genes.

- Glycolaldehyde + H2O + Nicotinamide adenine dinucleotide -> Glycolate + 2 H+ + Nicotinamide adenine dinucleotide - reduced + fwd efficiency GCALDD_enzyme in the cytosol. Glycolaldehyde dehydrogenase (EC 1.2.1.21), encoded by aldA.
- 10-Formyltetrahydrofolate + H2O -> Formate + H+ + 5,6,7,8-Tetrahydrofolate + fwd efficiency FTHFD_enzyme in the cytosol. Formyltetrahydrofolate deformylase (EC 3.5.1.10), encoded by purU.
- Glycine + Nicotinamide adenine dinucleotide + 5,6,7,8-Tetrahydrofolate -> CO2 + 5,10-Methylenetetrahydrofolate + Nicotinamide adenine dinucleotide - reduced + Ammonium + fwd efficiency GLYCL_enzyme in the cytosol. Glycine Cleavage System (EC 1.4.4.2, 1.8.1.4, 2.1.2.10), encoded by lpd and gcvP and gcvH and gcvT.
- 5,10-Methylenetetrahydrofolate + Nicotinamide adenine dinucleotide phosphate + rev efficiency MTHFD_enzyme <-> 5,10-Methenyltetrahydrofolate + Nicotinamide adenine dinucleotide phosphate - reduced + fwd efficiency MTHFD_enzyme in the cytosol. Methylenetetrahydrofolate dehydrogenase (NADP) (EC 1.5.1.5), encoded by folD.
- H2O + 5,10-Methenyltetrahydrofolate + rev efficiency MTHFC_enzyme <-> 10-Formyltetrahydrofolate + H+ + fwd efficiency MTHFC_enzyme in the cytosol. Methenyltetrahydrofolate cyclohydrolase (EC 1.5.1.15, 3.5.4.9), encoded by folD.
- H2O + 5,10-Methenyltetrahydrofolate -> 5-Formyltetrahydrofolate + H+ + fwd efficiency THFAT_enzyme in the cytosol. Tetrahydrofolate aminomethyltransferase (EC 2.1.2.10), encoded by glyA.
- 5-Formyltetrahydrofolate + H+ -> H2O + 5,10-Methenyltetrahydrofolate + fwd efficiency FOMETRi_enzyme in the cytosol. Aminomethyltransferase (EC 2.1.2.10), encoded by fau.
- 2 H+ + 5,10-Methylenetetrahydrofolate + Nicotinamide adenine dinucleotide - reduced -> 5-Methyltetrahydrofolate + Nicotinamide adenine dinucleotide + fwd efficiency MTHFR2_enzyme in the cytosol. 5,10-methylenetetrahydrofolate reductase (NADH) (EC 1.5.1.20), encoded by metF.

Subsystem: Folate Metabolism